# Metabolic pathways - Oceanicaulis alexandrii (part 3 of 6)
KEGG pathway oax01100
Organism: Oceanicaulis alexandrii (Prokaryotes > Bacteria > Alphaproteobacteria > Oceanicaulis)
Genes are placed on KEGG's reference pathway by orthology. The organism may not use every step.
Only part of this genome's gene assignments is listed here.

Proline biosynthesis, glutamate => proline (module M00015, complete in this genome):
4) (S)-1-Pyrroline-5-carboxylate <=> L-Proline. L-Proline + NADP+ <=> (S)-1-Pyrroline-5-carboxylate + NADPH + H+ (R01251, EC 1.5.1.2). Catalysed by pyrroline-5-carboxylate reductase: proC (ABWI01_05500), ABWI01_13910.

Propanoyl-CoA metabolism, propanoyl-CoA => succinyl-CoA (module M00741, complete in this genome):
1) Propanoyl-CoA <=> (S)-Methylmalonyl-CoA. ATP + Propanoyl-CoA + HCO3- <=> ADP + Orthophosphate + (S)-Methylmalonyl-CoA (R01859, EC 6.4.1.3). Catalysed by propionyl-CoA carboxylase alpha subunit: ABWI01_02540; propionyl-CoA carboxylase beta subunit: ABWI01_00235.
2) (S)-Methylmalonyl-CoA <=> (R)-Methylmalonyl-CoA. (R)-Methylmalonyl-CoA <=> (S)-Methylmalonyl-CoA (R02765, EC 5.1.99.1). Catalysed by methylmalonyl-CoA/ethylmalonyl-CoA epimerase: mce (ABWI01_00845).
3) (R)-Methylmalonyl-CoA <=> Succinyl-CoA (R00833, EC 5.4.99.2). Catalysed by methylmalonyl-CoA mutase: ABWI01_03120, scpA (ABWI01_03125).

Cysteine biosynthesis, serine => cysteine (module M00021, complete in this genome):
1) L-Serine <=> O-Acetyl-L-serine. L-Serine + Acetyl-CoA <=> O-Acetyl-L-serine + CoA (R00586, EC 2.3.1.30). Catalysed by serine O-acetyltransferase: cysE (ABWI01_03725).
2) O-Acetyl-L-serine + Hydrogen sulfide <=> L-Cysteine. O-Acetyl-L-serine + Hydrogen sulfide <=> L-Cysteine + Acetate (R00897, EC 2.5.1.47). Catalysed by cysteine synthase: ABWI01_01420, ABWI01_07440.

Glutathione biosynthesis, glutamate => glutathione (module M00118, complete in this genome):
1) L-Glutamate <=> gamma-L-Glutamyl-L-cysteine. ATP + L-Glutamate + L-Cysteine <=> ADP + Orthophosphate + gamma-L-Glutamyl-L-cysteine (R00894, EC 6.3.2.2). Catalysed by glutamate---cysteine ligase: ABWI01_04905.
2) gamma-L-Glutamyl-L-cysteine <=> Glutathione. ATP + gamma-L-Glutamyl-L-cysteine + Glycine <=> ADP + Orthophosphate + Glutathione (R00497, EC 6.3.2.3). Catalysed by glutathione synthase: gshB (ABWI01_09590).

CAM (Crassulacean acid metabolism), light (module M00169, complete in this genome):
1) (S)-Malate <=> Pyruvate + CO2. (S)-Malate + NADP+ <=> Pyruvate + CO2 + NADPH + H+ (R00216, EC 1.1.1.40). Catalysed by malate dehydrogenase (oxaloacetate-decarboxylating)(NADP+): ABWI01_00535, ABWI01_08515.
2) Pyruvate <=> Phosphoenolpyruvate. ATP + Pyruvate + Orthophosphate <=> AMP + Phosphoenolpyruvate + Diphosphate (R00206, EC 2.7.9.1). Catalysed by pyruvate, orthophosphate dikinase: ppdK (ABWI01_04575).

Proline degradation, proline => glutamate (module M00970, complete in this genome):
1) L-Proline <=> (S)-1-Pyrroline-5-carboxylate. L-Proline + Quinone <=> (S)-1-Pyrroline-5-carboxylate + Hydroquinone (R01253, EC 1.5.5.2). Catalysed by RHH-type transcriptional regulator, proline utilization regulon repressor / proline dehydrogenase / delta 1-pyrroline-5-carboxylate dehydrogenase: putA (ABWI01_11850).
2) (S)-1-Pyrroline-5-carboxylate <=> L-Glutamate 5-semialdehyde. L-Glutamate 5-semialdehyde <=> (S)-1-Pyrroline-5-carboxylate + H2O (R03314). Non-enzymatic.
3) L-Glutamate 5-semialdehyde <=> L-Glutamate. L-Glutamate 5-semialdehyde + NADP+ + H2O <=> L-Glutamate + NADPH + H+ (R13148, EC 1.2.1.88). Catalysed by RHH-type transcriptional regulator, proline utilization regulon repressor / proline dehydrogenase / delta 1-pyrroline-5-carboxylate dehydrogenase: putA.

GDP-L-Fuc biosynthesis, GDP-Man => GDP-L-Fuc (module M01016, complete in this genome):
1) GDP-mannose <=> GDP-4-dehydro-6-deoxy-D-mannose. GDP-mannose <=> GDP-4-dehydro-6-deoxy-D-mannose + H2O (R00888, EC 4.2.1.47). Catalysed by GDPmannose 4,6-dehydratase: gmd (ABWI01_07295).
2) GDP-4-dehydro-6-deoxy-D-mannose <=> GDP-L-fucose. GDP-L-fucose + NADP+ <=> GDP-4-dehydro-6-deoxy-D-mannose + NADPH + H+ (R05692, EC 1.1.1.271). Catalysed by GDP-L-fucose synthase: ABWI01_07290.

UDP-GlcA/GalA biosynthesis, UDP-Glc => UDP-GlcA => UDP-GalA (module M00999, complete in this genome):
1) UDP-glucose <=> UDP-glucuronate. UDP-glucose + H2O + 2 NAD+ <=> UDP-glucuronate + 2 NADH + 2 H+ (R00286, EC 1.1.1.22). Catalysed by UDPglucose 6-dehydrogenase: ABWI01_10845.
2) UDP-glucuronate <=> UDP-D-galacturonate (R01385, EC 5.1.3.6). Catalysed by UDP-glucuronate 4-epimerase: ABWI01_07450.

Reductive pentose phosphate cycle (Calvin cycle) (module M00165, partly present):
1) CO2 + D-Ribulose 1,5-bisphosphate <=> 3-Phospho-D-glycerate. Reaction R00024.
2) 3-Phospho-D-glycerate <=> 3-Phospho-D-glyceroyl phosphate. ATP + 3-Phospho-D-glycerate <=> ADP + 3-Phospho-D-glyceroyl phosphate (R01512, EC 2.7.2.3). Catalysed by phosphoglycerate kinase: ABWI01_10415.
3) 3-Phospho-D-glyceroyl phosphate <=> D-Glyceraldehyde 3-phosphate. D-Glyceraldehyde 3-phosphate + Orthophosphate + NAD+ <=> 3-Phospho-D-glyceroyl phosphate + NADH + H+ (R01061, EC 1.2.1.12). Catalysed by glyceraldehyde 3-phosphate dehydrogenase (phosphorylating): gap (ABWI01_10410).
4) D-Glyceraldehyde 3-phosphate <=> Glycerone phosphate (R01015, EC 5.3.1.1). Catalysed by triosephosphate isomerase (TIM): tpiA (ABWI01_01035).
5) D-Glyceraldehyde 3-phosphate + Glycerone phosphate <=> D-Fructose 1,6-bisphosphate. D-Fructose 1,6-bisphosphate <=> Glycerone phosphate + D-Glyceraldehyde 3-phosphate (R01068, EC 4.1.2.13). Catalysed by fructose-bisphosphate aldolase, class I: ABWI01_10420.
6) D-Fructose 1,6-bisphosphate <=> D-Fructose 6-phosphate. D-Fructose 1,6-bisphosphate + H2O <=> D-Fructose 6-phosphate + Orthophosphate (R00762, EC 3.1.3.11). Catalysed by fructose-1,6-bisphosphatase II / sedoheptulose-1,7-bisphosphatase: glpX (ABWI01_01505).
7) D-Fructose 6-phosphate + D-Glyceraldehyde 3-phosphate <=> D-Erythrose 4-phosphate + D-Xylulose 5-phosphate. Reaction R01067 (tkt), as in step 1 of module M00007.
8) D-Erythrose 4-phosphate + Glycerone phosphate <=> Sedoheptulose 1,7-bisphosphate. Sedoheptulose 1,7-bisphosphate <=> Glycerone phosphate + D-Erythrose 4-phosphate (R01829, EC 4.1.2.13). Catalysed by fructose-bisphosphate aldolase, class I: ABWI01_10420.
9) From the product of step 7: D-Erythrose 4-phosphate + D-Fructose 6-phosphate <=> Sedoheptulose 7-phosphate + D-Glyceraldehyde 3-phosphate. Reaction R08575 (fsa), as in step 2 of module M00007.
10) From the product of step 8: Sedoheptulose 1,7-bisphosphate <=> Sedoheptulose 7-phosphate. Sedoheptulose 1,7-bisphosphate + H2O <=> Sedoheptulose 7-phosphate + Orthophosphate (R01845, EC 3.1.3.11, 3.1.3.37). Catalysed by fructose-1,6-bisphosphatase II / sedoheptulose-1,7-bisphosphatase: glpX.
11) Sedoheptulose 7-phosphate + D-Glyceraldehyde 3-phosphate <=> D-Ribose 5-phosphate + D-Xylulose 5-phosphate. Reaction R01641 (tkt), as in step 3 of module M00007.
12) D-Ribose 5-phosphate <=> D-Ribulose 5-phosphate. Reaction R01056 (rpiA), as in step 5 of module M00007.
13) From the product of step 11: D-Xylulose 5-phosphate <=> D-Ribulose 5-phosphate. Reaction R01529 (rpe), as in step 4 of module M00007.
14) D-Ribulose 5-phosphate <=> D-Ribulose 1,5-bisphosphate. Reaction R01523.

KDO2-lipid A biosynthesis, Raetz pathway, LpxL-LpxM type (module M00060, partly present):
1) UDP-N-acetyl-alpha-D-glucosamine <=> UDP-3-O-(3-hydroxytetradecanoyl)-N-acetylglucosamine. (3R)-3-Hydroxytetradecanoyl-[acyl-carrier protein] + UDP-N-acetyl-alpha-D-glucosamine <=> Acyl-carrier protein + UDP-3-O-(3-hydroxytetradecanoyl)-N-acetylglucosamine (R04567, EC 2.3.1.129). Catalysed by UDP-N-acetylglucosamine acyltransferase: lpxA (ABWI01_00940).
2) UDP-3-O-(3-hydroxytetradecanoyl)-N-acetylglucosamine <=> UDP-3-O-(3-hydroxytetradecanoyl)-D-glucosamine. UDP-3-O-(3-hydroxytetradecanoyl)-N-acetylglucosamine + H2O <=> UDP-3-O-(3-hydroxytetradecanoyl)-D-glucosamine + Acetate (R04587, EC 3.5.1.108). Catalysed by UDP-3-O-[3-hydroxymyristoyl] N-acetylglucosamine deacetylase: lpxC (ABWI01_12870).
3) UDP-3-O-(3-hydroxytetradecanoyl)-D-glucosamine <=> UDP-2,3-bis(3-hydroxytetradecanoyl)glucosamine. UDP-3-O-(3-hydroxytetradecanoyl)-D-glucosamine + (3R)-3-Hydroxytetradecanoyl-[acyl-carrier protein] <=> UDP-2,3-bis(3-hydroxytetradecanoyl)glucosamine + Acyl-carrier protein (R04550, EC 2.3.1.191). Catalysed by UDP-3-O-[3-hydroxymyristoyl] glucosamine N-acyltransferase: lpxD (ABWI01_00930).
4) UDP-2,3-bis(3-hydroxytetradecanoyl)glucosamine <=> Lipid X. UDP-2,3-bis(3-hydroxytetradecanoyl)glucosamine + H2O <=> UMP + Lipid X (R04549, EC 3.6.1.54). Catalysed by UDP-2,3-diacylglucosamine hydrolase: lpxI (ABWI01_00945).
5) UDP-2,3-bis(3-hydroxytetradecanoyl)glucosamine + Lipid X <=> Lipid A disaccharide. UDP-2,3-bis(3-hydroxytetradecanoyl)glucosamine + Lipid X <=> UDP + Lipid A disaccharide (R04606, EC 2.4.1.182). Catalysed by lipid-A-disaccharide synthase: lpxB (ABWI01_00950).
6) Lipid A disaccharide <=> 2,3,2'3'-Tetrakis(3-hydroxytetradecanoyl)-D-glucosaminyl-1,6-beta-D-glucosamine 1,4'-bisphosphate. ATP + Lipid A disaccharide <=> ADP + 2,3,2'3'-Tetrakis(3-hydroxytetradecanoyl)-D-glucosaminyl-1,6-beta-D-glucosamine 1,4'-bisphosphate (R04657, EC 2.7.1.130). Catalysed by tetraacyldisaccharide 4'-kinase: lpxK (ABWI01_05045).
7) 2,3,2'3'-Tetrakis(3-hydroxytetradecanoyl)-D-glucosaminyl-1,6-beta-D-glucosamine 1,4'-bisphosphate <=> 3-Deoxy-D-manno-octulosonyl-lipid IV(A). 2,3,2'3'-Tetrakis(3-hydroxytetradecanoyl)-D-glucosaminyl-1,6-beta-D-glucosamine 1,4'-bisphosphate + CMP-3-deoxy-D-manno-octulosonate <=> 3-Deoxy-D-manno-octulosonyl-lipid IV(A) + CMP (R04658, EC 2.4.99.12). Catalysed by 3-deoxy-D-manno-octulosonic-acid transferase: ABWI01_05040.
8) 3-Deoxy-D-manno-octulosonyl-lipid IV(A) <=> KDO2-lipid IVA. 3-Deoxy-D-manno-octulosonyl-lipid IV(A) + CMP-3-deoxy-D-manno-octulosonate <=> KDO2-lipid IVA + CMP (R05074, EC 2.4.99.13). Catalysed by 3-deoxy-D-manno-octulosonic-acid transferase: ABWI01_05040.
9) KDO2-lipid IVA <=> Lauroyl-KDO2-lipid IV(A). Dodecanoyl-[acyl-carrier protein] + KDO2-lipid IVA <=> Lauroyl-KDO2-lipid IV(A) + Acyl-carrier protein (R05146, EC 2.3.1.241). Catalysed by Kdo2-lipid IVA lauroyltransferase/acyltransferase: ABWI01_05050.
10) Lauroyl-KDO2-lipid IV(A) <=> KDO2-lipid A. Reaction R05075.

Heme biosynthesis, plants and bacteria, glutamate => heme (module M00121, partly present):
1) L-Glutamate <=> L-Glutamyl-tRNA(Glu). tRNA(Glu) + L-Glutamate + ATP <=> L-Glutamyl-tRNA(Glu) + Diphosphate + AMP (R05578, EC 6.1.1.17). Catalysed by glutamyl-tRNA synthetase: gltX (ABWI01_00980), gltX (ABWI01_13685).
2) L-Glutamyl-tRNA(Glu) <=> (S)-4-Amino-5-oxopentanoate. Reaction R04109.
3) (S)-4-Amino-5-oxopentanoate <=> 5-Aminolevulinate. Reaction R02272.
4) 5-Aminolevulinate <=> Porphobilinogen. 2 5-Aminolevulinate <=> Porphobilinogen + 2 H2O (R00036, EC 4.2.1.24). Catalysed by porphobilinogen synthase: hemB (ABWI01_01690).
5) Porphobilinogen <=> Hydroxymethylbilane. 4 Porphobilinogen + H2O <=> Hydroxymethylbilane + 4 Ammonia (R00084, EC 2.5.1.61). Catalysed by hydroxymethylbilane synthase: hemC (ABWI01_08220).
6) Hydroxymethylbilane <=> Uroporphyrinogen III. Hydroxymethylbilane <=> Uroporphyrinogen III + H2O (R03165, EC 4.2.1.75). Catalysed by uroporphyrinogen-III synthase: ABWI01_08225.
7) Uroporphyrinogen III <=> Coproporphyrinogen III. Uroporphyrinogen III <=> Coproporphyrinogen III + 4 CO2 (R03197, EC 4.1.1.37). Catalysed by uroporphyrinogen decarboxylase: hemE (ABWI01_08945).
8) Coproporphyrinogen III <=> Protoporphyrinogen IX. Coproporphyrinogen III + Oxygen <=> Protoporphyrinogen IX + 2 CO2 + 2 H2O (R03220, EC 1.3.3.3). Catalysed by coproporphyrinogen III oxidase: hemF (ABWI01_12230). Alternatively: Coproporphyrinogen III + 2 S-Adenosyl-L-methionine <=> Protoporphyrinogen IX + 2 CO2 + 2 L-Methionine + 2 5'-Deoxyadenosine (R06895, EC 1.3.98.3). Catalysed by oxygen-independent coproporphyrinogen III oxidase: hemN (ABWI01_06950).
9) Protoporphyrinogen IX <=> Protoporphyrin. Protoporphyrinogen IX + 3 Acceptor <=> Protoporphyrin + 3 Reduced acceptor (R12605, EC 1.3.99.-). Catalysed by protoporphyrinogen IX oxidase: hemJ (ABWI01_08935).
10) Protoporphyrin <=> Heme. Protoporphyrin + Fe2+ <=> Heme + 2 H+ (R00310, EC 4.98.1.1). Catalysed by protoporphyrin/coproporphyrin ferrochelatase: hemH (ABWI01_08940).

Riboflavin biosynthesis, plants and bacteria, GTP => riboflavin/FMN/FAD (module M00125, partly present):
1) GTP <=> 2,5-Diamino-6-(5-phospho-D-ribosylamino)pyrimidin-4(3H)-one. GTP + 4 H2O <=> Formate + 2,5-Diamino-6-(5-phospho-D-ribosylamino)pyrimidin-4(3H)-one + 2 Orthophosphate (R00425, EC 3.5.4.25). Catalysed by 3,4-dihydroxy 2-butanone 4-phosphate synthase / GTP cyclohydrolase II: ribB (ABWI01_01635).
2) 2,5-Diamino-6-(5-phospho-D-ribosylamino)pyrimidin-4(3H)-one <=> 5-Amino-6-(5'-phosphoribosylamino)uracil. 2,5-Diamino-6-(5-phospho-D-ribosylamino)pyrimidin-4(3H)-one + H2O <=> 5-Amino-6-(5'-phosphoribosylamino)uracil + Ammonia (R03459, EC 3.5.4.26). Catalysed by diaminohydroxyphosphoribosylaminopyrimidine deaminase / 5-amino-6-(5-phosphoribosylamino)uracil reductase: ABWI01_01645, ribD (ABWI01_10815).
3) 5-Amino-6-(5'-phosphoribosylamino)uracil <=> 5-Amino-6-(5'-phospho-D-ribitylamino)uracil. 5-Amino-6-(5'-phospho-D-ribitylamino)uracil + NADP+ <=> 5-Amino-6-(5'-phosphoribosylamino)uracil + NADPH + H+ (R03458, EC 1.1.1.193). Catalysed by diaminohydroxyphosphoribosylaminopyrimidine deaminase / 5-amino-6-(5-phosphoribosylamino)uracil reductase: ABWI01_01645, ribD.
4) 5-Amino-6-(5'-phospho-D-ribitylamino)uracil <=> 5-Amino-6-(1-D-ribitylamino)uracil. Reaction R07280.
5) New starting compound: D-Ribulose 5-phosphate <=> L-3,4-Dihydroxybutan-2-one 4-phosphate. D-Ribulose 5-phosphate <=> L-3,4-Dihydroxybutan-2-one 4-phosphate + Formate (R07281, EC 4.1.99.12). Catalysed by 3,4-dihydroxy 2-butanone 4-phosphate synthase / GTP cyclohydrolase II: ribB.
6) 5-Amino-6-(1-D-ribitylamino)uracil + L-3,4-Dihydroxybutan-2-one 4-phosphate <=> 6,7-Dimethyl-8-(D-ribityl)lumazine. 5-Amino-6-(1-D-ribitylamino)uracil + L-3,4-Dihydroxybutan-2-one 4-phosphate <=> 6,7-Dimethyl-8-(D-ribityl)lumazine + 2 H2O + Orthophosphate (R04457, EC 2.5.1.78). Catalysed by 6,7-dimethyl-8-ribityllumazine synthase: ABWI01_01630.
7) 6,7-Dimethyl-8-(D-ribityl)lumazine <=> Riboflavin. 2 6,7-Dimethyl-8-(D-ribityl)lumazine <=> Riboflavin + 5-Amino-6-(1-D-ribitylamino)uracil (R00066, EC 2.5.1.9). Catalysed by riboflavin synthase: ABWI01_01640.
8) Riboflavin <=> FMN. ATP + Riboflavin <=> ADP + FMN (R00549, EC 2.7.1.26). Catalysed by riboflavin kinase / FMN adenylyltransferase: ABWI01_05155.
9) FMN <=> FAD. ATP + FMN <=> Diphosphate + FAD (R00161, EC 2.7.7.2). Catalysed by riboflavin kinase / FMN adenylyltransferase: ABWI01_05155.

C5 isoprenoid biosynthesis, non-mevalonate pathway (module M00096, partly present):
1) D-Glyceraldehyde 3-phosphate + Pyruvate <=> 1-Deoxy-D-xylulose 5-phosphate. Pyruvate + D-Glyceraldehyde 3-phosphate <=> 1-Deoxy-D-xylulose 5-phosphate + CO2 (R05636, EC 2.2.1.7). Catalysed by 1-deoxy-D-xylulose-5-phosphate synthase: dxs (ABWI01_04390).
2) 1-Deoxy-D-xylulose 5-phosphate <=> 2-C-Methyl-D-erythritol 4-phosphate. 2-C-Methyl-D-erythritol 4-phosphate + NADP+ <=> 1-Deoxy-D-xylulose 5-phosphate + NADPH + H+ (R05688, EC 1.1.1.267). Catalysed by 1-deoxy-D-xylulose-5-phosphate reductoisomerase: dxr (ABWI01_00910).
3) 2-C-Methyl-D-erythritol 4-phosphate <=> 4-(Cytidine 5'-diphospho)-2-C-methyl-D-erythritol. 2-C-Methyl-D-erythritol 4-phosphate + CTP <=> 4-(Cytidine 5'-diphospho)-2-C-methyl-D-erythritol + Diphosphate (R05633, EC 2.7.7.60). Catalysed by 2-C-methyl-D-erythritol 4-phosphate cytidylyltransferase / 2-C-methyl-D-erythritol 2,4-cyclodiphosphate synthase: ABWI01_01165.
4) 4-(Cytidine 5'-diphospho)-2-C-methyl-D-erythritol <=> 2-Phospho-4-(cytidine 5'-diphospho)-2-C-methyl-D-erythritol. 4-(Cytidine 5'-diphospho)-2-C-methyl-D-erythritol + ATP <=> 2-Phospho-4-(cytidine 5'-diphospho)-2-C-methyl-D-erythritol + ADP (R05634, EC 2.7.1.148). Catalysed by 4-diphosphocytidyl-2-C-methyl-D-erythritol kinase: ABWI01_04630.
5) 2-Phospho-4-(cytidine 5'-diphospho)-2-C-methyl-D-erythritol <=> 2-C-Methyl-D-erythritol 2,4-cyclodiphosphate. 2-Phospho-4-(cytidine 5'-diphospho)-2-C-methyl-D-erythritol <=> 2-C-Methyl-D-erythritol 2,4-cyclodiphosphate + CMP (R05637, EC 4.6.1.12). Catalysed by 2-C-methyl-D-erythritol 4-phosphate cytidylyltransferase / 2-C-methyl-D-erythritol 2,4-cyclodiphosphate synthase: ABWI01_01165.
6) 2-C-Methyl-D-erythritol 2,4-cyclodiphosphate <=> 1-Hydroxy-2-methyl-2-butenyl 4-diphosphate. 2-C-Methyl-D-erythritol 2,4-cyclodiphosphate + 2 Reduced ferredoxin <=> 1-Hydroxy-2-methyl-2-butenyl 4-diphosphate + H2O + 2 Oxidized ferredoxin (R08689, EC 1.17.7.1). Catalysed by (E)-4-hydroxy-3-methylbut-2-enyl-diphosphate synthase: ispG (ABWI01_11795). Alternatively: 1-Hydroxy-2-methyl-2-butenyl 4-diphosphate + H2O + Oxidized flavodoxin <=> 2-C-Methyl-D-erythritol 2,4-cyclodiphosphate + Reduced flavodoxin (R10859, EC 1.17.7.3). Catalysed by (E)-4-hydroxy-3-methylbut-2-enyl-diphosphate synthase: ispG.
7) 1-Hydroxy-2-methyl-2-butenyl 4-diphosphate <=> Isopentenyl diphosphate. 1-Hydroxy-2-methyl-2-butenyl 4-diphosphate + 2 Reduced ferredoxin + 2 H+ <=> Isopentenyl diphosphate + 2 Oxidized ferredoxin + H2O (R05884, EC 1.17.7.4). Catalysed by 4-hydroxy-3-methylbut-2-en-1-yl diphosphate reductase: ispH (ABWI01_04780).
8) Isopentenyl diphosphate <=> Dimethylallyl diphosphate. Reaction R01123.

Pimeloyl-ACP biosynthesis, BioC-BioH pathway, malonyl-ACP => pimeloyl-ACP (module M00572, partly present):
1) Malonyl-[acyl-carrier protein] <=> Malonyl-[acp] methyl ester. Reaction R09543.
2) Malonyl-[acp] methyl ester <=> 3-Ketoglutaryl-[acp] methyl ester. Malonyl-[acp] methyl ester + Malonyl-[acyl-carrier protein] <=> 3-Ketoglutaryl-[acp] methyl ester + CO2 + Acyl-carrier protein (R10115, EC 2.3.1.179, 2.3.1.41). Catalysed by 3-oxoacyl-[acyl-carrier-protein] synthase I: fabB; 3-oxoacyl-[acyl-carrier-protein] synthase II: fabF.
3) 3-Ketoglutaryl-[acp] methyl ester <=> 3-Hydroxyglutaryl-[acp] methyl ester. 3-Ketoglutaryl-[acp] methyl ester + NADPH + H+ <=> 3-Hydroxyglutaryl-[acp] methyl ester + NADP+ (R10116, EC 1.1.1.100). Catalysed by 3-oxoacyl-[acyl-carrier protein] reductase: fabG, ABWI01_06355.
4) 3-Hydroxyglutaryl-[acp] methyl ester <=> Enoylglutaryl-[acp] methyl ester. 3-Hydroxyglutaryl-[acp] methyl ester <=> Enoylglutaryl-[acp] methyl ester + H2O (R10117, EC 4.2.1.59). Catalysed by 3-hydroxyacyl-[acyl-carrier-protein] dehydratase: fabZ.
5) Enoylglutaryl-[acp] methyl ester <=> Glutaryl-[acp] methyl ester. Enoylglutaryl-[acp] methyl ester + NADPH + H+ <=> Glutaryl-[acp] methyl ester + NADP+ (R10118, EC 1.3.1.10). Catalysed by enoyl-[acyl-carrier protein] reductase I: ABWI01_08610.
6) Glutaryl-[acp] methyl ester <=> 3-Ketopimeloyl-[acp] methyl ester. Glutaryl-[acp] methyl ester + Malonyl-[acyl-carrier protein] <=> 3-Ketopimeloyl-[acp] methyl ester + CO2 + Acyl-carrier protein (R10119, EC 2.3.1.179, 2.3.1.41). Catalysed by 3-oxoacyl-[acyl-carrier-protein] synthase I: fabB; 3-oxoacyl-[acyl-carrier-protein] synthase II: fabF.
7) 3-Ketopimeloyl-[acp] methyl ester <=> 3-Hydroxypimeloyl-[acp] methyl ester. 3-Ketopimeloyl-[acp] methyl ester + NADPH + H+ <=> 3-Hydroxypimeloyl-[acp] methyl ester + NADP+ (R10120, EC 1.1.1.100). Catalysed by 3-oxoacyl-[acyl-carrier protein] reductase: fabG, ABWI01_06355.
8) 3-Hydroxypimeloyl-[acp] methyl ester <=> Enoylpimeloyl-[acp] methyl ester. 3-Hydroxypimeloyl-[acp] methyl ester <=> Enoylpimeloyl-[acp] methyl ester + H2O (R10121, EC 4.2.1.59). Catalysed by 3-hydroxyacyl-[acyl-carrier-protein] dehydratase: fabZ.
9) Enoylpimeloyl-[acp] methyl ester <=> Pimeloyl-[acyl-carrier protein] methyl ester. Enoylpimeloyl-[acp] methyl ester + NADPH + H+ <=> Pimeloyl-[acyl-carrier protein] methyl ester + NADP+ (R10122, EC 1.3.1.10). Catalysed by enoyl-[acyl-carrier protein] reductase I: ABWI01_08610.
10) Pimeloyl-[acyl-carrier protein] methyl ester <=> Pimeloyl-[acyl-carrier protein]. Reaction R09725.

Gluconeogenesis, oxaloacetate => fructose-6P (module M00003, partly present):
1) Oxaloacetate <=> Phosphoenolpyruvate. Reaction R00431 or R00726 or R00341.
2) Phosphoenolpyruvate <=> 2-Phospho-D-glycerate. 2-Phospho-D-glycerate <=> Phosphoenolpyruvate + H2O (R00658, EC 4.2.1.11). Catalysed by enolase 1/2/3: eno (ABWI01_01065).
3) 2-Phospho-D-glycerate <=> 3-Phospho-D-glycerate (R01518, EC 5.4.2.11). Catalysed by 2,3-bisphosphoglycerate-dependent phosphoglycerate mutase: gpmA (ABWI01_10820).
4) 3-Phospho-D-glycerate <=> 3-Phospho-D-glyceroyl phosphate. Reaction R01512 (ABWI01_10415), as in step 2 of module M00165.
5) 3-Phospho-D-glyceroyl phosphate <=> D-Glyceraldehyde 3-phosphate. Reaction R01061 (gap), as in step 3 of module M00165.
6) D-Glyceraldehyde 3-phosphate <=> Glycerone phosphate. Reaction R01015 (tpiA), as in step 4 of module M00165.
7) Glycerone phosphate + D-Glyceraldehyde 3-phosphate <=> D-Fructose 1,6-bisphosphate. Reaction R01068 (ABWI01_10420), as in step 5 of module M00165.
8) D-Fructose 1,6-bisphosphate <=> D-Fructose 6-phosphate. Reaction R00762 (glpX), as in step 6 of module M00165.

Pentose phosphate pathway (Pentose phosphate cycle) (module M00004, partly present):
1) beta-D-Glucose 6-phosphate <=> D-Glucono-1,5-lactone 6-phosphate. Reaction R02736 or R10907.
2) D-Glucono-1,5-lactone 6-phosphate <=> 6-Phospho-D-gluconate. Reaction R02035.
3) 6-Phospho-D-gluconate <=> D-Ribulose 5-phosphate. Reaction R01528 or R10221.
4) D-Ribulose 5-phosphate <=> D-Xylulose 5-phosphate. Reaction R01529 (rpe), as in step 4 of module M00007.
5) From the product of step 3: D-Ribulose 5-phosphate <=> D-Ribose 5-phosphate. Reaction R01056 (rpiA), as in step 5 of module M00007.
6) D-Ribose 5-phosphate + D-Xylulose 5-phosphate <=> Sedoheptulose 7-phosphate + D-Glyceraldehyde 3-phosphate. Reaction R01641 (tkt), as in step 3 of module M00007.
7) Sedoheptulose 7-phosphate + D-Glyceraldehyde 3-phosphate <=> D-Erythrose 4-phosphate + D-Fructose 6-phosphate. Reaction R08575 (fsa), as in step 2 of module M00007.
8) D-Erythrose 4-phosphate + D-Xylulose 5-phosphate <=> D-Fructose 6-phosphate + D-Glyceraldehyde 3-phosphate. Reaction R01067 (tkt), as in step 1 of module M00007.
9) D-Fructose 6-phosphate <=> alpha-D-Glucose 6-phosphate. alpha-D-Glucose 6-phosphate <=> D-Fructose 6-phosphate (R13199, EC 5.3.1.9). Catalysed by glucose-6-phosphate isomerase: pgi (ABWI01_11125).
10) alpha-D-Glucose 6-phosphate <=> beta-D-Glucose 6-phosphate (R02739, EC 5.3.1.9). Catalysed by glucose-6-phosphate isomerase: pgi.

Ethylmalonyl pathway (module M00373, partly present):
1) Acetyl-CoA <=> Acetoacetyl-CoA. Reaction R00238 (ABWI01_07870, ABWI01_07875, ABWI01_12040, ABWI01_12450, ABWI01_05900), as in step 28 of module M00087.
2) Acetoacetyl-CoA <=> (R)-3-Hydroxybutanoyl-CoA. (R)-3-Hydroxybutanoyl-CoA + NADP+ <=> Acetoacetyl-CoA + NADPH + H+ (R01977, EC 1.1.1.36). Catalysed by acetoacetyl-CoA reductase: ABWI01_06590.
3) (R)-3-Hydroxybutanoyl-CoA <=> Crotonoyl-CoA. (R)-3-Hydroxybutanoyl-CoA <=> Crotonoyl-CoA + H2O (R03027, EC 4.2.1.55). Catalysed by 3-hydroxybutyryl-CoA dehydratase: ABWI01_05160.
4) Crotonoyl-CoA <=> (2S)-Ethylmalonyl-CoA. Reaction R09291.
5) (2S)-Ethylmalonyl-CoA <=> (2R)-Ethylmalonyl-CoA (R09979, EC 5.1.99.1). Catalysed by methylmalonyl-CoA/ethylmalonyl-CoA epimerase: mce.
6) (2R)-Ethylmalonyl-CoA <=> (2S)-Methylsuccinyl-CoA. Reaction R09292.
7) (2S)-Methylsuccinyl-CoA <=> 2-Methylfumaryl-CoA. Reaction R09293.
8) 2-Methylfumaryl-CoA <=> L-erythro-3-Methylmalyl-CoA. Reaction R05076.
9) L-erythro-3-Methylmalyl-CoA <=> Propanoyl-CoA + Glyoxylate. Reaction R00934.
10) Glyoxylate <=> L-Malyl-CoA. Reaction R00473.
11) L-Malyl-CoA <=> (S)-Malate. Reaction R10612.
12) From the product of step 9: Propanoyl-CoA <=> (S)-Methylmalonyl-CoA. Reaction R01859 (ABWI01_02540, ABWI01_00235), as in step 1 of module M00741.
13) (S)-Methylmalonyl-CoA <=> (R)-Methylmalonyl-CoA. Reaction R02765 (mce), as in step 2 of module M00741.
14) (R)-Methylmalonyl-CoA <=> Succinyl-CoA. Reaction R00833 (ABWI01_03120, scpA), as in step 3 of module M00741.

De novo pyrimidine biosynthesis, glutamine (+ PRPP) => UMP (module M00051, partly present):
1) L-Glutamine <=> Carbamoyl phosphate. 2 ATP + L-Glutamine + HCO3- + H2O <=> 2 ADP + Orthophosphate + L-Glutamate + Carbamoyl phosphate (R00575, EC 6.3.5.5). Catalysed by carbamoyl-phosphate synthase large subunit: carB (ABWI01_05285); carbamoyl-phosphate synthase small subunit: carA (ABWI01_05245).
2) Carbamoyl phosphate <=> N-Carbamoyl-L-aspartate. Carbamoyl phosphate + L-Aspartate <=> Orthophosphate + N-Carbamoyl-L-aspartate (R01397, EC 2.1.3.2). Catalysed by aspartate carbamoyltransferase catalytic subunit: ABWI01_02230.
3) N-Carbamoyl-L-aspartate <=> (S)-Dihydroorotate. (S)-Dihydroorotate + H2O <=> N-Carbamoyl-L-aspartate (R01993, EC 3.5.2.3). Catalysed by dihydroorotase: ABWI01_02235, pyrC (ABWI01_03860).
4) (S)-Dihydroorotate <=> Orotate. (S)-Dihydroorotate + Quinone <=> Orotate + Hydroquinone (R01868, EC 1.3.5.2). Catalysed by dihydroorotate dehydrogenase: ABWI01_12305.
5) Orotate + 5-Phospho-alpha-D-ribose 1-diphosphate <=> Orotidine 5'-phosphate. Orotidine 5'-phosphate + Diphosphate <=> Orotate + 5-Phospho-alpha-D-ribose 1-diphosphate (R01870, EC 2.4.2.10). Catalysed by orotate phosphoribosyltransferase: pyrE (ABWI01_01800).
6) Orotidine 5'-phosphate <=> UMP. Orotidine 5'-phosphate <=> UMP + CO2 (R00965, EC 4.1.1.23). Catalysed by orotidine-5'-phosphate decarboxylase: pyrF (ABWI01_07145).

Ubiquinone biosynthesis, prokaryotes, chorismate (+ polyprenyl-PP) => ubiquinol (module M00117, partly present):
1) Chorismate <=> 4-Hydroxybenzoate. Reaction R01302.
2) 4-Hydroxybenzoate + all-trans-Polyprenyl diphosphate <=> 4-Hydroxy-3-polyprenylbenzoate. all-trans-Polyprenyl diphosphate + 4-Hydroxybenzoate <=> 4-Hydroxy-3-polyprenylbenzoate + Diphosphate (R05000, EC 2.5.1.39). Catalysed by 4-hydroxybenzoate polyprenyltransferase: ubiA (ABWI01_04920).
3) 4-Hydroxy-3-polyprenylbenzoate <=> 2-Polyprenylphenol. 2-Polyprenylphenol + CO2 <=> 4-Hydroxy-3-polyprenylbenzoate (R04985, EC 4.1.1.98). Catalysed by 4-hydroxy-3-polyprenylbenzoate decarboxylase: ABWI01_04975; flavin prenyltransferase: ABWI01_10510.
4) 2-Polyprenylphenol <=> 2-Polyprenyl-6-hydroxyphenol. Reaction R08768.
5) 2-Polyprenyl-6-hydroxyphenol <=> 2-Polyprenyl-6-methoxyphenol. 2-Polyprenyl-6-hydroxyphenol + S-Adenosyl-L-methionine <=> 2-Polyprenyl-6-methoxyphenol + S-Adenosyl-L-homocysteine (R08769, EC 2.1.1.222). Catalysed by 2-polyprenyl-6-hydroxyphenyl methylase / 3-demethylubiquinone-9 3-methyltransferase: ubiG (ABWI01_11775).
6) 2-Polyprenyl-6-methoxyphenol <=> 2-Methoxy-6-all-trans-polyprenyl-1,4-benzoquinol. Reaction R12658.
7) 2-Methoxy-6-all-trans-polyprenyl-1,4-benzoquinol <=> 5-Methoxy-2-methyl-3-(all-trans-polyprenyl)benzene-1,4-diol. S-Adenosyl-L-methionine + 2-Methoxy-6-all-trans-polyprenyl-1,4-benzoquinol <=> S-Adenosyl-L-homocysteine + 5-Methoxy-2-methyl-3-(all-trans-polyprenyl)benzene-1,4-diol (R09737, EC 2.1.1.201). Catalysed by demethylmenaquinone methyltransferase / 2-methoxy-6-polyprenyl-1,4-benzoquinol methylase: ABWI01_09350.
8) 5-Methoxy-2-methyl-3-(all-trans-polyprenyl)benzene-1,4-diol <=> 3-Demethylubiquinol. 5-Methoxy-2-methyl-3-(all-trans-polyprenyl)benzene-1,4-diol + Reduced acceptor + Oxygen <=> 3-Demethylubiquinol + Acceptor + H2O (R12067, EC 1.14.99.60). Catalysed by 3-demethoxyubiquinol 3-hydroxylase: ABWI01_11470.
9) 3-Demethylubiquinol <=> Ubiquinol. S-Adenosyl-L-methionine + 3-Demethylubiquinol <=> S-Adenosyl-L-homocysteine + Ubiquinol (R12657, EC 2.1.1.64). Catalysed by 2-polyprenyl-6-hydroxyphenyl methylase / 3-demethylubiquinone-9 3-methyltransferase: ubiG.

Siroheme biosynthesis, glutamyl-tRNA => siroheme (module M00846, partly present):
1) L-Glutamyl-tRNA(Glu) <=> (S)-4-Amino-5-oxopentanoate. Reaction R04109.
2) (S)-4-Amino-5-oxopentanoate <=> 5-Aminolevulinate. Reaction R02272.
3) 5-Aminolevulinate <=> Porphobilinogen. Reaction R00036 (hemB), as in step 4 of module M00121.
4) Porphobilinogen <=> Hydroxymethylbilane. Reaction R00084 (hemC), as in step 5 of module M00121.
5) Hydroxymethylbilane <=> Uroporphyrinogen III. Reaction R03165 (ABWI01_08225), as in step 6 of module M00121.
6) Uroporphyrinogen III <=> Precorrin 2. 2 S-Adenosyl-L-methionine + Uroporphyrinogen III <=> 2 S-Adenosyl-L-homocysteine + Precorrin 2 (R03194, EC 2.1.1.107). Catalysed by uroporphyrin-III C-methyltransferase / precorrin-2 dehydrogenase / sirohydrochlorin ferrochelatase: cysG (ABWI01_07420).
7) Precorrin 2 <=> Sirohydrochlorin. Precorrin 2 + NAD+ <=> Sirohydrochlorin + NADH + H+ (R03947, EC 1.3.1.76). Catalysed by uroporphyrin-III C-methyltransferase / precorrin-2 dehydrogenase / sirohydrochlorin ferrochelatase: cysG.
8) Sirohydrochlorin <=> Siroheme. Siroheme + 2 H+ <=> Fe2+ + Sirohydrochlorin (R02864, EC 4.99.1.4). Catalysed by uroporphyrin-III C-methyltransferase / precorrin-2 dehydrogenase / sirohydrochlorin ferrochelatase: cysG.

Thiamine biosynthesis, prokaryotes, AIR (+ DXP/glycine) => TMP/TPP (module M00895, partly present):
1) Sulfur-carrier protein <=> Adenylyl-[sulfur-carrier protein]. Reaction R07459.
2) Adenylyl-[sulfur-carrier protein] <=> Thiocarboxy-[sulfur-carrier protein]. Reaction R07461.
3) New starting compound: Glycine <=> Iminoglycine. Glycine + Oxygen <=> Iminoglycine + Hydrogen peroxide (R07463, EC 1.4.3.19). Catalysed by glycine oxidase: ABWI01_14330.
4) 1-Deoxy-D-xylulose 5-phosphate + Iminoglycine + Thiocarboxy-[sulfur-carrier protein] <=> 2-[(2R,5Z)-2-Carboxy-4-methylthiazol-5(2H)-ylidene]ethyl phosphate. 1-Deoxy-D-xylulose 5-phosphate + Iminoglycine + Thiocarboxy-[sulfur-carrier protein] <=> 2-[(2R,5Z)-2-Carboxy-4-methylthiazol-5(2H)-ylidene]ethyl phosphate + Sulfur-carrier protein + 2 H2O (R10247, EC 2.8.1.10). Catalysed by thiazole synthase: ABWI01_00335.
5) 2-[(2R,5Z)-2-Carboxy-4-methylthiazol-5(2H)-ylidene]ethyl phosphate <=> 2-(2-Carboxy-4-methylthiazol-5-yl)ethyl phosphate. Reaction R09977.
6) New starting compound: Aminoimidazole ribotide <=> 4-Amino-2-methyl-5-(phosphooxymethyl)pyrimidine. Aminoimidazole ribotide + S-Adenosyl-L-methionine <=> 4-Amino-2-methyl-5-(phosphooxymethyl)pyrimidine + 5'-Deoxyadenosine + L-Methionine + Formate + CO (R03472, EC 4.1.99.17). Catalysed by phosphomethylpyrimidine synthase: thiC (ABWI01_11380).
7) 4-Amino-2-methyl-5-(phosphooxymethyl)pyrimidine <=> 4-Amino-5-hydroxymethyl-2-methylpyrimidine diphosphate. ATP + 4-Amino-2-methyl-5-(phosphooxymethyl)pyrimidine <=> ADP + 4-Amino-5-hydroxymethyl-2-methylpyrimidine diphosphate (R04509, EC 2.7.4.7). Catalysed by hydroxymethylpyrimidine/phosphomethylpyrimidine kinase: thiD (ABWI01_11280).
8) 4-Amino-5-hydroxymethyl-2-methylpyrimidine diphosphate + 2-(2-Carboxy-4-methylthiazol-5-yl)ethyl phosphate <=> Thiamin monophosphate. 4-Amino-5-hydroxymethyl-2-methylpyrimidine diphosphate + 2-(2-Carboxy-4-methylthiazol-5-yl)ethyl phosphate <=> Thiamin monophosphate + Diphosphate + CO2 (R10712, EC 2.5.1.3). Catalysed by thiamine-phosphate pyrophosphorylase: ABWI01_08855, thiE (ABWI01_10435).
9) Thiamin monophosphate <=> Thiamin diphosphate. ATP + Thiamin monophosphate <=> ADP + Thiamin diphosphate (R00617, EC 2.7.4.16). Catalysed by thiamine-monophosphate kinase: thiL (ABWI01_01620).

Pyridoxal phosphate biosynthesis, erythrose-4P => pyridoxal-P (module M00124, partly present):
1) D-Erythrose 4-phosphate <=> 4-Phospho-D-erythronate. Reaction R01825.
2) 4-Phospho-D-erythronate <=> 2-Oxo-3-hydroxy-4-phosphobutanoate. Reaction R04210.
3) 2-Oxo-3-hydroxy-4-phosphobutanoate <=> O-Phospho-4-hydroxy-L-threonine. O-Phospho-4-hydroxy-L-threonine + 2-Oxoglutarate <=> 2-Oxo-3-hydroxy-4-phosphobutanoate + L-Glutamate (R05085, EC 2.6.1.52). Catalysed by phosphoserine aminotransferase: ABWI01_11295.
4) O-Phospho-4-hydroxy-L-threonine <=> 2-Amino-3-oxo-4-phosphonooxybutyrate. O-Phospho-4-hydroxy-L-threonine + NAD+ <=> 2-Amino-3-oxo-4-phosphonooxybutyrate + NADH + H+ (R05681, EC 1.1.1.262). Catalysed by 4-hydroxythreonine-4-phosphate dehydrogenase: pdxA (ABWI01_02670).
5) 2-Amino-3-oxo-4-phosphonooxybutyrate <=> 3-Amino-2-oxopropyl phosphate. 2-Amino-3-oxo-4-phosphonooxybutyrate <=> 3-Amino-2-oxopropyl phosphate + CO2 (R07406, EC 1.1.1.262). Catalysed by 4-hydroxythreonine-4-phosphate dehydrogenase: pdxA.
